Fatty acid activation (endoplasmic reticular) in an organism that the file does not name (part 6 of 7)
Subsystem of ecMouseGEM (ecModels, model), a genome-scale metabolic model of an organism that the file does not name. It holds 1094 reactions and 11 genes.

reaction | equation | compartment | EC | gene rule | PMID
(No9) | 4.6296e-05 prot_O35488 [cytosol] + pmet_MA-R02985 [endoplasmic reticulum] => ATP [endoplasmic reticulum] + CoA [endoplasmic reticulum] + DPA [endoplasmic reticulum] | several | - | Slc27a2 | -
(arm) | (9Z,12Z,15Z,18Z,21Z)-TPA + ATP + CoA => pmet_MA-R02986 | endoplasmic reticulum | - | Acsbg1 or Acsbg2 or Acsl1 or Acsl3 or Acsl4 or Acsl5 or Acsl6 or Meikin or Slc27a2 | -
(No1) | 4.6296e-05 prot_Q99PU5 [cytosol] + pmet_MA-R02986 [endoplasmic reticulum] => (9Z,12Z,15Z,18Z,21Z)-tetracosapentaenoyl-CoA [endoplasmic reticulum] + AMP [endoplasmic reticulum] + PPi [endoplasmic reticulum] | several | - | Acsbg1 | -
(reversible) (arm) | (9Z,12Z,15Z,18Z,21Z)-tetracosapentaenoyl-CoA + AMP + PPi => pmet_MA-R02986_REV | endoplasmic reticulum | - | Acsbg1 or Acsbg2 or Acsl1 or Acsl3 or Acsl4 or Acsl5 or Acsl6 or Meikin or Slc27a2 | -
(reversible) (No1) | 4.6296e-05 prot_Q99PU5 [cytosol] + pmet_MA-R02986_REV [endoplasmic reticulum] => (9Z,12Z,15Z,18Z,21Z)-TPA [endoplasmic reticulum] + ATP [endoplasmic reticulum] + CoA [endoplasmic reticulum] | several | - | Acsbg1 | -
(reversible) (No2) | 4.6296e-05 prot_Q2XU92 [cytosol] + pmet_MA-R02986_REV [endoplasmic reticulum] => (9Z,12Z,15Z,18Z,21Z)-TPA [endoplasmic reticulum] + ATP [endoplasmic reticulum] + CoA [endoplasmic reticulum] | several | - | Acsbg2 | -
(reversible) (No3) | 4.6296e-05 prot_P41216 [cytosol] + pmet_MA-R02986_REV [endoplasmic reticulum] => (9Z,12Z,15Z,18Z,21Z)-TPA [endoplasmic reticulum] + ATP [endoplasmic reticulum] + CoA [endoplasmic reticulum] | several | - | Acsl1 | -
(reversible) (No4) | 4.6296e-05 prot_Q9CZW4 [cytosol] + pmet_MA-R02986_REV [endoplasmic reticulum] => (9Z,12Z,15Z,18Z,21Z)-TPA [endoplasmic reticulum] + ATP [endoplasmic reticulum] + CoA [endoplasmic reticulum] | several | - | Acsl3 | -
(reversible) (No5) | 4.6296e-05 prot_Q9QUJ7 [cytosol] + pmet_MA-R02986_REV [endoplasmic reticulum] => (9Z,12Z,15Z,18Z,21Z)-TPA [endoplasmic reticulum] + ATP [endoplasmic reticulum] + CoA [endoplasmic reticulum] | several | - | Acsl4 | -
(reversible) (No6) | 4.6296e-05 prot_Q8JZR0 [cytosol] + pmet_MA-R02986_REV [endoplasmic reticulum] => (9Z,12Z,15Z,18Z,21Z)-TPA [endoplasmic reticulum] + ATP [endoplasmic reticulum] + CoA [endoplasmic reticulum] | several | - | Acsl5 | -
(reversible) (No7) | 4.6296e-05 prot_Q91WC3 [cytosol] + pmet_MA-R02986_REV [endoplasmic reticulum] => (9Z,12Z,15Z,18Z,21Z)-TPA [endoplasmic reticulum] + ATP [endoplasmic reticulum] + CoA [endoplasmic reticulum] | several | - | Acsl6 | -
(reversible) (No8) | 4.6296e-05 prot_Q5F2C3 [cytosol] + pmet_MA-R02986_REV [endoplasmic reticulum] => (9Z,12Z,15Z,18Z,21Z)-TPA [endoplasmic reticulum] + ATP [endoplasmic reticulum] + CoA [endoplasmic reticulum] | several | - | Meikin | -
(reversible) (No9) | 4.6296e-05 prot_O35488 [cytosol] + pmet_MA-R02986_REV [endoplasmic reticulum] => (9Z,12Z,15Z,18Z,21Z)-TPA [endoplasmic reticulum] + ATP [endoplasmic reticulum] + CoA [endoplasmic reticulum] | several | - | Slc27a2 | -
(No2) | 4.6296e-05 prot_Q2XU92 [cytosol] + pmet_MA-R02986 [endoplasmic reticulum] => (9Z,12Z,15Z,18Z,21Z)-tetracosapentaenoyl-CoA [endoplasmic reticulum] + AMP [endoplasmic reticulum] + PPi [endoplasmic reticulum] | several | - | Acsbg2 | -
(No3) | 4.6296e-05 prot_P41216 [cytosol] + pmet_MA-R02986 [endoplasmic reticulum] => (9Z,12Z,15Z,18Z,21Z)-tetracosapentaenoyl-CoA [endoplasmic reticulum] + AMP [endoplasmic reticulum] + PPi [endoplasmic reticulum] | several | - | Acsl1 | -
(No4) | 4.6296e-05 prot_Q9CZW4 [cytosol] + pmet_MA-R02986 [endoplasmic reticulum] => (9Z,12Z,15Z,18Z,21Z)-tetracosapentaenoyl-CoA [endoplasmic reticulum] + AMP [endoplasmic reticulum] + PPi [endoplasmic reticulum] | several | - | Acsl3 | -
(No5) | 4.6296e-05 prot_Q9QUJ7 [cytosol] + pmet_MA-R02986 [endoplasmic reticulum] => (9Z,12Z,15Z,18Z,21Z)-tetracosapentaenoyl-CoA [endoplasmic reticulum] + AMP [endoplasmic reticulum] + PPi [endoplasmic reticulum] | several | - | Acsl4 | -
(No6) | 4.6296e-05 prot_Q8JZR0 [cytosol] + pmet_MA-R02986 [endoplasmic reticulum] => (9Z,12Z,15Z,18Z,21Z)-tetracosapentaenoyl-CoA [endoplasmic reticulum] + AMP [endoplasmic reticulum] + PPi [endoplasmic reticulum] | several | - | Acsl5 | -
(No7) | 4.6296e-05 prot_Q91WC3 [cytosol] + pmet_MA-R02986 [endoplasmic reticulum] => (9Z,12Z,15Z,18Z,21Z)-tetracosapentaenoyl-CoA [endoplasmic reticulum] + AMP [endoplasmic reticulum] + PPi [endoplasmic reticulum] | several | - | Acsl6 | -
(No8) | 4.6296e-05 prot_Q5F2C3 [cytosol] + pmet_MA-R02986 [endoplasmic reticulum] => (9Z,12Z,15Z,18Z,21Z)-tetracosapentaenoyl-CoA [endoplasmic reticulum] + AMP [endoplasmic reticulum] + PPi [endoplasmic reticulum] | several | - | Meikin | -
(No9) | 4.6296e-05 prot_O35488 [cytosol] + pmet_MA-R02986 [endoplasmic reticulum] => (9Z,12Z,15Z,18Z,21Z)-tetracosapentaenoyl-CoA [endoplasmic reticulum] + AMP [endoplasmic reticulum] + PPi [endoplasmic reticulum] | several | - | Slc27a2 | -
(arm) | (6Z,9Z,12Z,15Z,18Z,21Z)-THA + ATP + CoA => pmet_MA-R02987 | endoplasmic reticulum | - | Acsbg1 or Acsbg2 or Acsl1 or Acsl3 or Acsl4 or Acsl5 or Acsl6 or Meikin or Slc27a2 | -
(No1) | 4.6296e-05 prot_Q99PU5 [cytosol] + pmet_MA-R02987 [endoplasmic reticulum] => (6Z,9Z,12Z,15Z,18Z,21Z)-tetracosahexaenoyl-CoA [endoplasmic reticulum] + AMP [endoplasmic reticulum] + PPi [endoplasmic reticulum] | several | - | Acsbg1 | -
(reversible) (arm) | (6Z,9Z,12Z,15Z,18Z,21Z)-tetracosahexaenoyl-CoA + AMP + PPi => pmet_MA-R02987_REV | endoplasmic reticulum | - | Acsbg1 or Acsbg2 or Acsl1 or Acsl3 or Acsl4 or Acsl5 or Acsl6 or Meikin or Slc27a2 | -
(reversible) (No1) | 4.6296e-05 prot_Q99PU5 [cytosol] + pmet_MA-R02987_REV [endoplasmic reticulum] => (6Z,9Z,12Z,15Z,18Z,21Z)-THA [endoplasmic reticulum] + ATP [endoplasmic reticulum] + CoA [endoplasmic reticulum] | several | - | Acsbg1 | -
(reversible) (No2) | 4.6296e-05 prot_Q2XU92 [cytosol] + pmet_MA-R02987_REV [endoplasmic reticulum] => (6Z,9Z,12Z,15Z,18Z,21Z)-THA [endoplasmic reticulum] + ATP [endoplasmic reticulum] + CoA [endoplasmic reticulum] | several | - | Acsbg2 | -
(reversible) (No3) | 4.6296e-05 prot_P41216 [cytosol] + pmet_MA-R02987_REV [endoplasmic reticulum] => (6Z,9Z,12Z,15Z,18Z,21Z)-THA [endoplasmic reticulum] + ATP [endoplasmic reticulum] + CoA [endoplasmic reticulum] | several | - | Acsl1 | -
(reversible) (No4) | 4.6296e-05 prot_Q9CZW4 [cytosol] + pmet_MA-R02987_REV [endoplasmic reticulum] => (6Z,9Z,12Z,15Z,18Z,21Z)-THA [endoplasmic reticulum] + ATP [endoplasmic reticulum] + CoA [endoplasmic reticulum] | several | - | Acsl3 | -
(reversible) (No5) | 4.6296e-05 prot_Q9QUJ7 [cytosol] + pmet_MA-R02987_REV [endoplasmic reticulum] => (6Z,9Z,12Z,15Z,18Z,21Z)-THA [endoplasmic reticulum] + ATP [endoplasmic reticulum] + CoA [endoplasmic reticulum] | several | - | Acsl4 | -
(reversible) (No6) | 4.6296e-05 prot_Q8JZR0 [cytosol] + pmet_MA-R02987_REV [endoplasmic reticulum] => (6Z,9Z,12Z,15Z,18Z,21Z)-THA [endoplasmic reticulum] + ATP [endoplasmic reticulum] + CoA [endoplasmic reticulum] | several | - | Acsl5 | -
(reversible) (No7) | 4.6296e-05 prot_Q91WC3 [cytosol] + pmet_MA-R02987_REV [endoplasmic reticulum] => (6Z,9Z,12Z,15Z,18Z,21Z)-THA [endoplasmic reticulum] + ATP [endoplasmic reticulum] + CoA [endoplasmic reticulum] | several | - | Acsl6 | -
(reversible) (No8) | 4.6296e-05 prot_Q5F2C3 [cytosol] + pmet_MA-R02987_REV [endoplasmic reticulum] => (6Z,9Z,12Z,15Z,18Z,21Z)-THA [endoplasmic reticulum] + ATP [endoplasmic reticulum] + CoA [endoplasmic reticulum] | several | - | Meikin | -
(reversible) (No9) | 4.6296e-05 prot_O35488 [cytosol] + pmet_MA-R02987_REV [endoplasmic reticulum] => (6Z,9Z,12Z,15Z,18Z,21Z)-THA [endoplasmic reticulum] + ATP [endoplasmic reticulum] + CoA [endoplasmic reticulum] | several | - | Slc27a2 | -
(No2) | 4.6296e-05 prot_Q2XU92 [cytosol] + pmet_MA-R02987 [endoplasmic reticulum] => (6Z,9Z,12Z,15Z,18Z,21Z)-tetracosahexaenoyl-CoA [endoplasmic reticulum] + AMP [endoplasmic reticulum] + PPi [endoplasmic reticulum] | several | - | Acsbg2 | -
(No3) | 4.6296e-05 prot_P41216 [cytosol] + pmet_MA-R02987 [endoplasmic reticulum] => (6Z,9Z,12Z,15Z,18Z,21Z)-tetracosahexaenoyl-CoA [endoplasmic reticulum] + AMP [endoplasmic reticulum] + PPi [endoplasmic reticulum] | several | - | Acsl1 | -
(No4) | 4.6296e-05 prot_Q9CZW4 [cytosol] + pmet_MA-R02987 [endoplasmic reticulum] => (6Z,9Z,12Z,15Z,18Z,21Z)-tetracosahexaenoyl-CoA [endoplasmic reticulum] + AMP [endoplasmic reticulum] + PPi [endoplasmic reticulum] | several | - | Acsl3 | -
(No5) | 4.6296e-05 prot_Q9QUJ7 [cytosol] + pmet_MA-R02987 [endoplasmic reticulum] => (6Z,9Z,12Z,15Z,18Z,21Z)-tetracosahexaenoyl-CoA [endoplasmic reticulum] + AMP [endoplasmic reticulum] + PPi [endoplasmic reticulum] | several | - | Acsl4 | -
(No6) | 4.6296e-05 prot_Q8JZR0 [cytosol] + pmet_MA-R02987 [endoplasmic reticulum] => (6Z,9Z,12Z,15Z,18Z,21Z)-tetracosahexaenoyl-CoA [endoplasmic reticulum] + AMP [endoplasmic reticulum] + PPi [endoplasmic reticulum] | several | - | Acsl5 | -
(No7) | 4.6296e-05 prot_Q91WC3 [cytosol] + pmet_MA-R02987 [endoplasmic reticulum] => (6Z,9Z,12Z,15Z,18Z,21Z)-tetracosahexaenoyl-CoA [endoplasmic reticulum] + AMP [endoplasmic reticulum] + PPi [endoplasmic reticulum] | several | - | Acsl6 | -
(No8) | 4.6296e-05 prot_Q5F2C3 [cytosol] + pmet_MA-R02987 [endoplasmic reticulum] => (6Z,9Z,12Z,15Z,18Z,21Z)-tetracosahexaenoyl-CoA [endoplasmic reticulum] + AMP [endoplasmic reticulum] + PPi [endoplasmic reticulum] | several | - | Meikin | -
(No9) | 4.6296e-05 prot_O35488 [cytosol] + pmet_MA-R02987 [endoplasmic reticulum] => (6Z,9Z,12Z,15Z,18Z,21Z)-tetracosahexaenoyl-CoA [endoplasmic reticulum] + AMP [endoplasmic reticulum] + PPi [endoplasmic reticulum] | several | - | Slc27a2 | -
(arm) | (4Z,7Z,10Z,13Z,16Z,19Z)-docosahexaenoyl-CoA + AMP + PPi => pmet_MA-R02988 | endoplasmic reticulum | - | Acsbg1 or Acsbg2 or Acsl1 or Acsl3 or Acsl4 or Acsl5 or Acsl6 or Meikin or Slc27a2 | -
(No1) | 4.6296e-05 prot_Q99PU5 [cytosol] + pmet_MA-R02988 [endoplasmic reticulum] => ATP [endoplasmic reticulum] + CoA [endoplasmic reticulum] + DHA [endoplasmic reticulum] | several | - | Acsbg1 | -
(reversible) (arm) | ATP + CoA + DHA => pmet_MA-R02988_REV | endoplasmic reticulum | - | Acsbg1 or Acsbg2 or Acsl1 or Acsl3 or Acsl4 or Acsl5 or Acsl6 or Meikin or Slc27a2 | -
(reversible) (No1) | 4.6296e-05 prot_Q99PU5 [cytosol] + pmet_MA-R02988_REV [endoplasmic reticulum] => (4Z,7Z,10Z,13Z,16Z,19Z)-docosahexaenoyl-CoA [endoplasmic reticulum] + AMP [endoplasmic reticulum] + PPi [endoplasmic reticulum] | several | - | Acsbg1 | -
(reversible) (No2) | 4.6296e-05 prot_Q2XU92 [cytosol] + pmet_MA-R02988_REV [endoplasmic reticulum] => (4Z,7Z,10Z,13Z,16Z,19Z)-docosahexaenoyl-CoA [endoplasmic reticulum] + AMP [endoplasmic reticulum] + PPi [endoplasmic reticulum] | several | - | Acsbg2 | -
(reversible) (No3) | 4.6296e-05 prot_P41216 [cytosol] + pmet_MA-R02988_REV [endoplasmic reticulum] => (4Z,7Z,10Z,13Z,16Z,19Z)-docosahexaenoyl-CoA [endoplasmic reticulum] + AMP [endoplasmic reticulum] + PPi [endoplasmic reticulum] | several | - | Acsl1 | -
(reversible) (No4) | 4.6296e-05 prot_Q9CZW4 [cytosol] + pmet_MA-R02988_REV [endoplasmic reticulum] => (4Z,7Z,10Z,13Z,16Z,19Z)-docosahexaenoyl-CoA [endoplasmic reticulum] + AMP [endoplasmic reticulum] + PPi [endoplasmic reticulum] | several | - | Acsl3 | -
(reversible) (No5) | 4.6296e-05 prot_Q9QUJ7 [cytosol] + pmet_MA-R02988_REV [endoplasmic reticulum] => (4Z,7Z,10Z,13Z,16Z,19Z)-docosahexaenoyl-CoA [endoplasmic reticulum] + AMP [endoplasmic reticulum] + PPi [endoplasmic reticulum] | several | - | Acsl4 | -
(reversible) (No6) | 4.6296e-05 prot_Q8JZR0 [cytosol] + pmet_MA-R02988_REV [endoplasmic reticulum] => (4Z,7Z,10Z,13Z,16Z,19Z)-docosahexaenoyl-CoA [endoplasmic reticulum] + AMP [endoplasmic reticulum] + PPi [endoplasmic reticulum] | several | - | Acsl5 | -
(reversible) (No7) | 4.6296e-05 prot_Q91WC3 [cytosol] + pmet_MA-R02988_REV [endoplasmic reticulum] => (4Z,7Z,10Z,13Z,16Z,19Z)-docosahexaenoyl-CoA [endoplasmic reticulum] + AMP [endoplasmic reticulum] + PPi [endoplasmic reticulum] | several | - | Acsl6 | -
(reversible) (No8) | 4.6296e-05 prot_Q5F2C3 [cytosol] + pmet_MA-R02988_REV [endoplasmic reticulum] => (4Z,7Z,10Z,13Z,16Z,19Z)-docosahexaenoyl-CoA [endoplasmic reticulum] + AMP [endoplasmic reticulum] + PPi [endoplasmic reticulum] | several | - | Meikin | -
(reversible) (No9) | 4.6296e-05 prot_O35488 [cytosol] + pmet_MA-R02988_REV [endoplasmic reticulum] => (4Z,7Z,10Z,13Z,16Z,19Z)-docosahexaenoyl-CoA [endoplasmic reticulum] + AMP [endoplasmic reticulum] + PPi [endoplasmic reticulum] | several | - | Slc27a2 | -
(No2) | 4.6296e-05 prot_Q2XU92 [cytosol] + pmet_MA-R02988 [endoplasmic reticulum] => ATP [endoplasmic reticulum] + CoA [endoplasmic reticulum] + DHA [endoplasmic reticulum] | several | - | Acsbg2 | -
(No3) | 4.6296e-05 prot_P41216 [cytosol] + pmet_MA-R02988 [endoplasmic reticulum] => ATP [endoplasmic reticulum] + CoA [endoplasmic reticulum] + DHA [endoplasmic reticulum] | several | - | Acsl1 | -
(No4) | 4.6296e-05 prot_Q9CZW4 [cytosol] + pmet_MA-R02988 [endoplasmic reticulum] => ATP [endoplasmic reticulum] + CoA [endoplasmic reticulum] + DHA [endoplasmic reticulum] | several | - | Acsl3 | -
(No5) | 4.6296e-05 prot_Q9QUJ7 [cytosol] + pmet_MA-R02988 [endoplasmic reticulum] => ATP [endoplasmic reticulum] + CoA [endoplasmic reticulum] + DHA [endoplasmic reticulum] | several | - | Acsl4 | -
(No6) | 4.6296e-05 prot_Q8JZR0 [cytosol] + pmet_MA-R02988 [endoplasmic reticulum] => ATP [endoplasmic reticulum] + CoA [endoplasmic reticulum] + DHA [endoplasmic reticulum] | several | - | Acsl5 | -
(No7) | 4.6296e-05 prot_Q91WC3 [cytosol] + pmet_MA-R02988 [endoplasmic reticulum] => ATP [endoplasmic reticulum] + CoA [endoplasmic reticulum] + DHA [endoplasmic reticulum] | several | - | Acsl6 | -
(No8) | 4.6296e-05 prot_Q5F2C3 [cytosol] + pmet_MA-R02988 [endoplasmic reticulum] => ATP [endoplasmic reticulum] + CoA [endoplasmic reticulum] + DHA [endoplasmic reticulum] | several | - | Meikin | -
(No9) | 4.6296e-05 prot_O35488 [cytosol] + pmet_MA-R02988 [endoplasmic reticulum] => ATP [endoplasmic reticulum] + CoA [endoplasmic reticulum] + DHA [endoplasmic reticulum] | several | - | Slc27a2 | -
(arm) | (11Z,14Z,17Z)-eicosatrienoic acid + ATP + CoA => pmet_MA-R02989 | endoplasmic reticulum | - | Acsbg1 or Acsbg2 or Acsl1 or Acsl3 or Acsl4 or Acsl5 or Acsl6 or Meikin or Slc27a2 | -
(No1) | 4.6296e-05 prot_Q99PU5 [cytosol] + pmet_MA-R02989 [endoplasmic reticulum] => (11Z,14Z,17Z)-eicosatrienoyl-CoA [endoplasmic reticulum] + AMP [endoplasmic reticulum] + PPi [endoplasmic reticulum] | several | - | Acsbg1 | -
(reversible) (arm) | (11Z,14Z,17Z)-eicosatrienoyl-CoA + AMP + PPi => pmet_MA-R02989_REV | endoplasmic reticulum | - | Acsbg1 or Acsbg2 or Acsl1 or Acsl3 or Acsl4 or Acsl5 or Acsl6 or Meikin or Slc27a2 | -
(reversible) (No1) | 4.6296e-05 prot_Q99PU5 [cytosol] + pmet_MA-R02989_REV [endoplasmic reticulum] => (11Z,14Z,17Z)-eicosatrienoic acid [endoplasmic reticulum] + ATP [endoplasmic reticulum] + CoA [endoplasmic reticulum] | several | - | Acsbg1 | -
(reversible) (No2) | 4.6296e-05 prot_Q2XU92 [cytosol] + pmet_MA-R02989_REV [endoplasmic reticulum] => (11Z,14Z,17Z)-eicosatrienoic acid [endoplasmic reticulum] + ATP [endoplasmic reticulum] + CoA [endoplasmic reticulum] | several | - | Acsbg2 | -
(reversible) (No3) | 4.6296e-05 prot_P41216 [cytosol] + pmet_MA-R02989_REV [endoplasmic reticulum] => (11Z,14Z,17Z)-eicosatrienoic acid [endoplasmic reticulum] + ATP [endoplasmic reticulum] + CoA [endoplasmic reticulum] | several | - | Acsl1 | -
(reversible) (No4) | 4.6296e-05 prot_Q9CZW4 [cytosol] + pmet_MA-R02989_REV [endoplasmic reticulum] => (11Z,14Z,17Z)-eicosatrienoic acid [endoplasmic reticulum] + ATP [endoplasmic reticulum] + CoA [endoplasmic reticulum] | several | - | Acsl3 | -
(reversible) (No5) | 4.6296e-05 prot_Q9QUJ7 [cytosol] + pmet_MA-R02989_REV [endoplasmic reticulum] => (11Z,14Z,17Z)-eicosatrienoic acid [endoplasmic reticulum] + ATP [endoplasmic reticulum] + CoA [endoplasmic reticulum] | several | - | Acsl4 | -
(reversible) (No6) | 4.6296e-05 prot_Q8JZR0 [cytosol] + pmet_MA-R02989_REV [endoplasmic reticulum] => (11Z,14Z,17Z)-eicosatrienoic acid [endoplasmic reticulum] + ATP [endoplasmic reticulum] + CoA [endoplasmic reticulum] | several | - | Acsl5 | -
(reversible) (No7) | 4.6296e-05 prot_Q91WC3 [cytosol] + pmet_MA-R02989_REV [endoplasmic reticulum] => (11Z,14Z,17Z)-eicosatrienoic acid [endoplasmic reticulum] + ATP [endoplasmic reticulum] + CoA [endoplasmic reticulum] | several | - | Acsl6 | -
(reversible) (No8) | 4.6296e-05 prot_Q5F2C3 [cytosol] + pmet_MA-R02989_REV [endoplasmic reticulum] => (11Z,14Z,17Z)-eicosatrienoic acid [endoplasmic reticulum] + ATP [endoplasmic reticulum] + CoA [endoplasmic reticulum] | several | - | Meikin | -
(reversible) (No9) | 4.6296e-05 prot_O35488 [cytosol] + pmet_MA-R02989_REV [endoplasmic reticulum] => (11Z,14Z,17Z)-eicosatrienoic acid [endoplasmic reticulum] + ATP [endoplasmic reticulum] + CoA [endoplasmic reticulum] | several | - | Slc27a2 | -
(No2) | 4.6296e-05 prot_Q2XU92 [cytosol] + pmet_MA-R02989 [endoplasmic reticulum] => (11Z,14Z,17Z)-eicosatrienoyl-CoA [endoplasmic reticulum] + AMP [endoplasmic reticulum] + PPi [endoplasmic reticulum] | several | - | Acsbg2 | -
(No3) | 4.6296e-05 prot_P41216 [cytosol] + pmet_MA-R02989 [endoplasmic reticulum] => (11Z,14Z,17Z)-eicosatrienoyl-CoA [endoplasmic reticulum] + AMP [endoplasmic reticulum] + PPi [endoplasmic reticulum] | several | - | Acsl1 | -
(No4) | 4.6296e-05 prot_Q9CZW4 [cytosol] + pmet_MA-R02989 [endoplasmic reticulum] => (11Z,14Z,17Z)-eicosatrienoyl-CoA [endoplasmic reticulum] + AMP [endoplasmic reticulum] + PPi [endoplasmic reticulum] | several | - | Acsl3 | -
(No5) | 4.6296e-05 prot_Q9QUJ7 [cytosol] + pmet_MA-R02989 [endoplasmic reticulum] => (11Z,14Z,17Z)-eicosatrienoyl-CoA [endoplasmic reticulum] + AMP [endoplasmic reticulum] + PPi [endoplasmic reticulum] | several | - | Acsl4 | -
(No6) | 4.6296e-05 prot_Q8JZR0 [cytosol] + pmet_MA-R02989 [endoplasmic reticulum] => (11Z,14Z,17Z)-eicosatrienoyl-CoA [endoplasmic reticulum] + AMP [endoplasmic reticulum] + PPi [endoplasmic reticulum] | several | - | Acsl5 | -
(No7) | 4.6296e-05 prot_Q91WC3 [cytosol] + pmet_MA-R02989 [endoplasmic reticulum] => (11Z,14Z,17Z)-eicosatrienoyl-CoA [endoplasmic reticulum] + AMP [endoplasmic reticulum] + PPi [endoplasmic reticulum] | several | - | Acsl6 | -
(No8) | 4.6296e-05 prot_Q5F2C3 [cytosol] + pmet_MA-R02989 [endoplasmic reticulum] => (11Z,14Z,17Z)-eicosatrienoyl-CoA [endoplasmic reticulum] + AMP [endoplasmic reticulum] + PPi [endoplasmic reticulum] | several | - | Meikin | -
(No9) | 4.6296e-05 prot_O35488 [cytosol] + pmet_MA-R02989 [endoplasmic reticulum] => (11Z,14Z,17Z)-eicosatrienoyl-CoA [endoplasmic reticulum] + AMP [endoplasmic reticulum] + PPi [endoplasmic reticulum] | several | - | Slc27a2 | -
(arm) | 13,16,19-docosatrienoic acid + ATP + CoA => pmet_MA-R02990 | endoplasmic reticulum | - | Acsbg1 or Acsbg2 or Acsl1 or Acsl3 or Acsl4 or Acsl5 or Acsl6 or Meikin or Slc27a2 | -
(No1) | 4.6296e-05 prot_Q99PU5 [cytosol] + pmet_MA-R02990 [endoplasmic reticulum] => 13,16,19-docosatrienoyl-CoA [endoplasmic reticulum] + AMP [endoplasmic reticulum] + PPi [endoplasmic reticulum] | several | - | Acsbg1 | -
(reversible) (arm) | 13,16,19-docosatrienoyl-CoA + AMP + PPi => pmet_MA-R02990_REV | endoplasmic reticulum | - | Acsbg1 or Acsbg2 or Acsl1 or Acsl3 or Acsl4 or Acsl5 or Acsl6 or Meikin or Slc27a2 | -
(reversible) (No1) | 4.6296e-05 prot_Q99PU5 [cytosol] + pmet_MA-R02990_REV [endoplasmic reticulum] => 13,16,19-docosatrienoic acid [endoplasmic reticulum] + ATP [endoplasmic reticulum] + CoA [endoplasmic reticulum] | several | - | Acsbg1 | -
(reversible) (No2) | 4.6296e-05 prot_Q2XU92 [cytosol] + pmet_MA-R02990_REV [endoplasmic reticulum] => 13,16,19-docosatrienoic acid [endoplasmic reticulum] + ATP [endoplasmic reticulum] + CoA [endoplasmic reticulum] | several | - | Acsbg2 | -
(reversible) (No3) | 4.6296e-05 prot_P41216 [cytosol] + pmet_MA-R02990_REV [endoplasmic reticulum] => 13,16,19-docosatrienoic acid [endoplasmic reticulum] + ATP [endoplasmic reticulum] + CoA [endoplasmic reticulum] | several | - | Acsl1 | -
(reversible) (No4) | 4.6296e-05 prot_Q9CZW4 [cytosol] + pmet_MA-R02990_REV [endoplasmic reticulum] => 13,16,19-docosatrienoic acid [endoplasmic reticulum] + ATP [endoplasmic reticulum] + CoA [endoplasmic reticulum] | several | - | Acsl3 | -
(reversible) (No5) | 4.6296e-05 prot_Q9QUJ7 [cytosol] + pmet_MA-R02990_REV [endoplasmic reticulum] => 13,16,19-docosatrienoic acid [endoplasmic reticulum] + ATP [endoplasmic reticulum] + CoA [endoplasmic reticulum] | several | - | Acsl4 | -
(reversible) (No6) | 4.6296e-05 prot_Q8JZR0 [cytosol] + pmet_MA-R02990_REV [endoplasmic reticulum] => 13,16,19-docosatrienoic acid [endoplasmic reticulum] + ATP [endoplasmic reticulum] + CoA [endoplasmic reticulum] | several | - | Acsl5 | -
(reversible) (No7) | 4.6296e-05 prot_Q91WC3 [cytosol] + pmet_MA-R02990_REV [endoplasmic reticulum] => 13,16,19-docosatrienoic acid [endoplasmic reticulum] + ATP [endoplasmic reticulum] + CoA [endoplasmic reticulum] | several | - | Acsl6 | -
(reversible) (No8) | 4.6296e-05 prot_Q5F2C3 [cytosol] + pmet_MA-R02990_REV [endoplasmic reticulum] => 13,16,19-docosatrienoic acid [endoplasmic reticulum] + ATP [endoplasmic reticulum] + CoA [endoplasmic reticulum] | several | - | Meikin | -
(reversible) (No9) | 4.6296e-05 prot_O35488 [cytosol] + pmet_MA-R02990_REV [endoplasmic reticulum] => 13,16,19-docosatrienoic acid [endoplasmic reticulum] + ATP [endoplasmic reticulum] + CoA [endoplasmic reticulum] | several | - | Slc27a2 | -
(No2) | 4.6296e-05 prot_Q2XU92 [cytosol] + pmet_MA-R02990 [endoplasmic reticulum] => 13,16,19-docosatrienoyl-CoA [endoplasmic reticulum] + AMP [endoplasmic reticulum] + PPi [endoplasmic reticulum] | several | - | Acsbg2 | -
(No3) | 4.6296e-05 prot_P41216 [cytosol] + pmet_MA-R02990 [endoplasmic reticulum] => 13,16,19-docosatrienoyl-CoA [endoplasmic reticulum] + AMP [endoplasmic reticulum] + PPi [endoplasmic reticulum] | several | - | Acsl1 | -
(No4) | 4.6296e-05 prot_Q9CZW4 [cytosol] + pmet_MA-R02990 [endoplasmic reticulum] => 13,16,19-docosatrienoyl-CoA [endoplasmic reticulum] + AMP [endoplasmic reticulum] + PPi [endoplasmic reticulum] | several | - | Acsl3 | -
(No5) | 4.6296e-05 prot_Q9QUJ7 [cytosol] + pmet_MA-R02990 [endoplasmic reticulum] => 13,16,19-docosatrienoyl-CoA [endoplasmic reticulum] + AMP [endoplasmic reticulum] + PPi [endoplasmic reticulum] | several | - | Acsl4 | -
(No6) | 4.6296e-05 prot_Q8JZR0 [cytosol] + pmet_MA-R02990 [endoplasmic reticulum] => 13,16,19-docosatrienoyl-CoA [endoplasmic reticulum] + AMP [endoplasmic reticulum] + PPi [endoplasmic reticulum] | several | - | Acsl5 | -
(No7) | 4.6296e-05 prot_Q91WC3 [cytosol] + pmet_MA-R02990 [endoplasmic reticulum] => 13,16,19-docosatrienoyl-CoA [endoplasmic reticulum] + AMP [endoplasmic reticulum] + PPi [endoplasmic reticulum] | several | - | Acsl6 | -
(No8) | 4.6296e-05 prot_Q5F2C3 [cytosol] + pmet_MA-R02990 [endoplasmic reticulum] => 13,16,19-docosatrienoyl-CoA [endoplasmic reticulum] + AMP [endoplasmic reticulum] + PPi [endoplasmic reticulum] | several | - | Meikin | -
(No9) | 4.6296e-05 prot_O35488 [cytosol] + pmet_MA-R02990 [endoplasmic reticulum] => 13,16,19-docosatrienoyl-CoA [endoplasmic reticulum] + AMP [endoplasmic reticulum] + PPi [endoplasmic reticulum] | several | - | Slc27a2 | -
(arm) | AMP + linoleoyl-CoA + PPi => pmet_MA-R02991 | endoplasmic reticulum | - | Acsbg1 or Acsbg2 or Acsl1 or Acsl3 or Acsl4 or Acsl5 or Acsl6 or Meikin or Slc27a2 | -
(No1) | 4.6296e-05 prot_Q99PU5 [cytosol] + pmet_MA-R02991 [endoplasmic reticulum] => ATP [endoplasmic reticulum] + CoA [endoplasmic reticulum] + linoleate [endoplasmic reticulum] | several | - | Acsbg1 | -
(reversible) (arm) | ATP + CoA + linoleate => pmet_MA-R02991_REV | endoplasmic reticulum | - | Acsbg1 or Acsbg2 or Acsl1 or Acsl3 or Acsl4 or Acsl5 or Acsl6 or Meikin or Slc27a2 | -
(reversible) (No1) | 4.6296e-05 prot_Q99PU5 [cytosol] + pmet_MA-R02991_REV [endoplasmic reticulum] => AMP [endoplasmic reticulum] + linoleoyl-CoA [endoplasmic reticulum] + PPi [endoplasmic reticulum] | several | - | Acsbg1 | -
(reversible) (No2) | 4.6296e-05 prot_Q2XU92 [cytosol] + pmet_MA-R02991_REV [endoplasmic reticulum] => AMP [endoplasmic reticulum] + linoleoyl-CoA [endoplasmic reticulum] + PPi [endoplasmic reticulum] | several | - | Acsbg2 | -
(reversible) (No3) | 4.6296e-05 prot_P41216 [cytosol] + pmet_MA-R02991_REV [endoplasmic reticulum] => AMP [endoplasmic reticulum] + linoleoyl-CoA [endoplasmic reticulum] + PPi [endoplasmic reticulum] | several | - | Acsl1 | -
(reversible) (No4) | 4.6296e-05 prot_Q9CZW4 [cytosol] + pmet_MA-R02991_REV [endoplasmic reticulum] => AMP [endoplasmic reticulum] + linoleoyl-CoA [endoplasmic reticulum] + PPi [endoplasmic reticulum] | several | - | Acsl3 | -
(reversible) (No5) | 4.6296e-05 prot_Q9QUJ7 [cytosol] + pmet_MA-R02991_REV [endoplasmic reticulum] => AMP [endoplasmic reticulum] + linoleoyl-CoA [endoplasmic reticulum] + PPi [endoplasmic reticulum] | several | - | Acsl4 | -
(reversible) (No6) | 4.6296e-05 prot_Q8JZR0 [cytosol] + pmet_MA-R02991_REV [endoplasmic reticulum] => AMP [endoplasmic reticulum] + linoleoyl-CoA [endoplasmic reticulum] + PPi [endoplasmic reticulum] | several | - | Acsl5 | -
(reversible) (No7) | 4.6296e-05 prot_Q91WC3 [cytosol] + pmet_MA-R02991_REV [endoplasmic reticulum] => AMP [endoplasmic reticulum] + linoleoyl-CoA [endoplasmic reticulum] + PPi [endoplasmic reticulum] | several | - | Acsl6 | -
(reversible) (No8) | 4.6296e-05 prot_Q5F2C3 [cytosol] + pmet_MA-R02991_REV [endoplasmic reticulum] => AMP [endoplasmic reticulum] + linoleoyl-CoA [endoplasmic reticulum] + PPi [endoplasmic reticulum] | several | - | Meikin | -
(reversible) (No9) | 4.6296e-05 prot_O35488 [cytosol] + pmet_MA-R02991_REV [endoplasmic reticulum] => AMP [endoplasmic reticulum] + linoleoyl-CoA [endoplasmic reticulum] + PPi [endoplasmic reticulum] | several | - | Slc27a2 | -
(No2) | 4.6296e-05 prot_Q2XU92 [cytosol] + pmet_MA-R02991 [endoplasmic reticulum] => ATP [endoplasmic reticulum] + CoA [endoplasmic reticulum] + linoleate [endoplasmic reticulum] | several | - | Acsbg2 | -
(No3) | 4.6296e-05 prot_P41216 [cytosol] + pmet_MA-R02991 [endoplasmic reticulum] => ATP [endoplasmic reticulum] + CoA [endoplasmic reticulum] + linoleate [endoplasmic reticulum] | several | - | Acsl1 | -
(No4) | 4.6296e-05 prot_Q9CZW4 [cytosol] + pmet_MA-R02991 [endoplasmic reticulum] => ATP [endoplasmic reticulum] + CoA [endoplasmic reticulum] + linoleate [endoplasmic reticulum] | several | - | Acsl3 | -
(No5) | 4.6296e-05 prot_Q9QUJ7 [cytosol] + pmet_MA-R02991 [endoplasmic reticulum] => ATP [endoplasmic reticulum] + CoA [endoplasmic reticulum] + linoleate [endoplasmic reticulum] | several | - | Acsl4 | -
(No6) | 4.6296e-05 prot_Q8JZR0 [cytosol] + pmet_MA-R02991 [endoplasmic reticulum] => ATP [endoplasmic reticulum] + CoA [endoplasmic reticulum] + linoleate [endoplasmic reticulum] | several | - | Acsl5 | -
(No7) | 4.6296e-05 prot_Q91WC3 [cytosol] + pmet_MA-R02991 [endoplasmic reticulum] => ATP [endoplasmic reticulum] + CoA [endoplasmic reticulum] + linoleate [endoplasmic reticulum] | several | - | Acsl6 | -
(No8) | 4.6296e-05 prot_Q5F2C3 [cytosol] + pmet_MA-R02991 [endoplasmic reticulum] => ATP [endoplasmic reticulum] + CoA [endoplasmic reticulum] + linoleate [endoplasmic reticulum] | several | - | Meikin | -
(No9) | 4.6296e-05 prot_O35488 [cytosol] + pmet_MA-R02991 [endoplasmic reticulum] => ATP [endoplasmic reticulum] + CoA [endoplasmic reticulum] + linoleate [endoplasmic reticulum] | several | - | Slc27a2 | -
(arm) | AMP + gamma-linolenoyl-CoA + PPi => pmet_MA-R02992 | endoplasmic reticulum | - | Acsbg1 or Acsbg2 or Acsl1 or Acsl3 or Acsl4 or Acsl5 or Acsl6 or Meikin or Slc27a2 | -
(No1) | 4.6296e-05 prot_Q99PU5 [cytosol] + pmet_MA-R02992 [endoplasmic reticulum] => ATP [endoplasmic reticulum] + CoA [endoplasmic reticulum] + gamma-linolenate [endoplasmic reticulum] | several | - | Acsbg1 | -
(reversible) (arm) | ATP + CoA + gamma-linolenate => pmet_MA-R02992_REV | endoplasmic reticulum | - | Acsbg1 or Acsbg2 or Acsl1 or Acsl3 or Acsl4 or Acsl5 or Acsl6 or Meikin or Slc27a2 | -
(reversible) (No1) | 4.6296e-05 prot_Q99PU5 [cytosol] + pmet_MA-R02992_REV [endoplasmic reticulum] => AMP [endoplasmic reticulum] + gamma-linolenoyl-CoA [endoplasmic reticulum] + PPi [endoplasmic reticulum] | several | - | Acsbg1 | -
(reversible) (No2) | 4.6296e-05 prot_Q2XU92 [cytosol] + pmet_MA-R02992_REV [endoplasmic reticulum] => AMP [endoplasmic reticulum] + gamma-linolenoyl-CoA [endoplasmic reticulum] + PPi [endoplasmic reticulum] | several | - | Acsbg2 | -
(reversible) (No3) | 4.6296e-05 prot_P41216 [cytosol] + pmet_MA-R02992_REV [endoplasmic reticulum] => AMP [endoplasmic reticulum] + gamma-linolenoyl-CoA [endoplasmic reticulum] + PPi [endoplasmic reticulum] | several | - | Acsl1 | -
(reversible) (No4) | 4.6296e-05 prot_Q9CZW4 [cytosol] + pmet_MA-R02992_REV [endoplasmic reticulum] => AMP [endoplasmic reticulum] + gamma-linolenoyl-CoA [endoplasmic reticulum] + PPi [endoplasmic reticulum] | several | - | Acsl3 | -
(reversible) (No5) | 4.6296e-05 prot_Q9QUJ7 [cytosol] + pmet_MA-R02992_REV [endoplasmic reticulum] => AMP [endoplasmic reticulum] + gamma-linolenoyl-CoA [endoplasmic reticulum] + PPi [endoplasmic reticulum] | several | - | Acsl4 | -
(reversible) (No6) | 4.6296e-05 prot_Q8JZR0 [cytosol] + pmet_MA-R02992_REV [endoplasmic reticulum] => AMP [endoplasmic reticulum] + gamma-linolenoyl-CoA [endoplasmic reticulum] + PPi [endoplasmic reticulum] | several | - | Acsl5 | -
(reversible) (No7) | 4.6296e-05 prot_Q91WC3 [cytosol] + pmet_MA-R02992_REV [endoplasmic reticulum] => AMP [endoplasmic reticulum] + gamma-linolenoyl-CoA [endoplasmic reticulum] + PPi [endoplasmic reticulum] | several | - | Acsl6 | -
(reversible) (No8) | 4.6296e-05 prot_Q5F2C3 [cytosol] + pmet_MA-R02992_REV [endoplasmic reticulum] => AMP [endoplasmic reticulum] + gamma-linolenoyl-CoA [endoplasmic reticulum] + PPi [endoplasmic reticulum] | several | - | Meikin | -
(reversible) (No9) | 4.6296e-05 prot_O35488 [cytosol] + pmet_MA-R02992_REV [endoplasmic reticulum] => AMP [endoplasmic reticulum] + gamma-linolenoyl-CoA [endoplasmic reticulum] + PPi [endoplasmic reticulum] | several | - | Slc27a2 | -
(No2) | 4.6296e-05 prot_Q2XU92 [cytosol] + pmet_MA-R02992 [endoplasmic reticulum] => ATP [endoplasmic reticulum] + CoA [endoplasmic reticulum] + gamma-linolenate [endoplasmic reticulum] | several | - | Acsbg2 | -
(No3) | 4.6296e-05 prot_P41216 [cytosol] + pmet_MA-R02992 [endoplasmic reticulum] => ATP [endoplasmic reticulum] + CoA [endoplasmic reticulum] + gamma-linolenate [endoplasmic reticulum] | several | - | Acsl1 | -
(No4) | 4.6296e-05 prot_Q9CZW4 [cytosol] + pmet_MA-R02992 [endoplasmic reticulum] => ATP [endoplasmic reticulum] + CoA [endoplasmic reticulum] + gamma-linolenate [endoplasmic reticulum] | several | - | Acsl3 | -
(No5) | 4.6296e-05 prot_Q9QUJ7 [cytosol] + pmet_MA-R02992 [endoplasmic reticulum] => ATP [endoplasmic reticulum] + CoA [endoplasmic reticulum] + gamma-linolenate [endoplasmic reticulum] | several | - | Acsl4 | -
(No6) | 4.6296e-05 prot_Q8JZR0 [cytosol] + pmet_MA-R02992 [endoplasmic reticulum] => ATP [endoplasmic reticulum] + CoA [endoplasmic reticulum] + gamma-linolenate [endoplasmic reticulum] | several | - | Acsl5 | -
(No7) | 4.6296e-05 prot_Q91WC3 [cytosol] + pmet_MA-R02992 [endoplasmic reticulum] => ATP [endoplasmic reticulum] + CoA [endoplasmic reticulum] + gamma-linolenate [endoplasmic reticulum] | several | - | Acsl6 | -
(No8) | 4.6296e-05 prot_Q5F2C3 [cytosol] + pmet_MA-R02992 [endoplasmic reticulum] => ATP [endoplasmic reticulum] + CoA [endoplasmic reticulum] + gamma-linolenate [endoplasmic reticulum] | several | - | Meikin | -
(No9) | 4.6296e-05 prot_O35488 [cytosol] + pmet_MA-R02992 [endoplasmic reticulum] => ATP [endoplasmic reticulum] + CoA [endoplasmic reticulum] + gamma-linolenate [endoplasmic reticulum] | several | - | Slc27a2 | -
(arm) | AMP + dihomo-gamma-linolenoyl-CoA + PPi => pmet_MA-R02994 | endoplasmic reticulum | - | Acsbg1 or Acsbg2 or Acsl1 or Acsl3 or Acsl4 or Acsl5 or Acsl6 or Meikin or Slc27a2 | -
(No1) | 4.6296e-05 prot_Q99PU5 [cytosol] + pmet_MA-R02994 [endoplasmic reticulum] => ATP [endoplasmic reticulum] + CoA [endoplasmic reticulum] + dihomo-gamma-linolenate [endoplasmic reticulum] | several | - | Acsbg1 | -
(reversible) (arm) | ATP + CoA + dihomo-gamma-linolenate => pmet_MA-R02994_REV | endoplasmic reticulum | - | Acsbg1 or Acsbg2 or Acsl1 or Acsl3 or Acsl4 or Acsl5 or Acsl6 or Meikin or Slc27a2 | -
(reversible) (No1) | 4.6296e-05 prot_Q99PU5 [cytosol] + pmet_MA-R02994_REV [endoplasmic reticulum] => AMP [endoplasmic reticulum] + dihomo-gamma-linolenoyl-CoA [endoplasmic reticulum] + PPi [endoplasmic reticulum] | several | - | Acsbg1 | -
(reversible) (No2) | 4.6296e-05 prot_Q2XU92 [cytosol] + pmet_MA-R02994_REV [endoplasmic reticulum] => AMP [endoplasmic reticulum] + dihomo-gamma-linolenoyl-CoA [endoplasmic reticulum] + PPi [endoplasmic reticulum] | several | - | Acsbg2 | -
(reversible) (No3) | 4.6296e-05 prot_P41216 [cytosol] + pmet_MA-R02994_REV [endoplasmic reticulum] => AMP [endoplasmic reticulum] + dihomo-gamma-linolenoyl-CoA [endoplasmic reticulum] + PPi [endoplasmic reticulum] | several | - | Acsl1 | -
(reversible) (No4) | 4.6296e-05 prot_Q9CZW4 [cytosol] + pmet_MA-R02994_REV [endoplasmic reticulum] => AMP [endoplasmic reticulum] + dihomo-gamma-linolenoyl-CoA [endoplasmic reticulum] + PPi [endoplasmic reticulum] | several | - | Acsl3 | -
(reversible) (No5) | 4.6296e-05 prot_Q9QUJ7 [cytosol] + pmet_MA-R02994_REV [endoplasmic reticulum] => AMP [endoplasmic reticulum] + dihomo-gamma-linolenoyl-CoA [endoplasmic reticulum] + PPi [endoplasmic reticulum] | several | - | Acsl4 | -
(reversible) (No6) | 4.6296e-05 prot_Q8JZR0 [cytosol] + pmet_MA-R02994_REV [endoplasmic reticulum] => AMP [endoplasmic reticulum] + dihomo-gamma-linolenoyl-CoA [endoplasmic reticulum] + PPi [endoplasmic reticulum] | several | - | Acsl5 | -
(reversible) (No7) | 4.6296e-05 prot_Q91WC3 [cytosol] + pmet_MA-R02994_REV [endoplasmic reticulum] => AMP [endoplasmic reticulum] + dihomo-gamma-linolenoyl-CoA [endoplasmic reticulum] + PPi [endoplasmic reticulum] | several | - | Acsl6 | -
(reversible) (No8) | 4.6296e-05 prot_Q5F2C3 [cytosol] + pmet_MA-R02994_REV [endoplasmic reticulum] => AMP [endoplasmic reticulum] + dihomo-gamma-linolenoyl-CoA [endoplasmic reticulum] + PPi [endoplasmic reticulum] | several | - | Meikin | -
(reversible) (No9) | 4.6296e-05 prot_O35488 [cytosol] + pmet_MA-R02994_REV [endoplasmic reticulum] => AMP [endoplasmic reticulum] + dihomo-gamma-linolenoyl-CoA [endoplasmic reticulum] + PPi [endoplasmic reticulum] | several | - | Slc27a2 | -